Cardiolipin Biosynthesis CL(22:5(7Z,10Z,13Z,16Z,19Z)/22:6(4Z,7Z,10Z,13Z,16Z,19Z)/16:1(9Z)/18:2(9Z,12Z)) (SMP0287733)

Organism: Homo sapiens
Category: Metabolite Pathway / Metabolic

Reactions among these elements
1. Dihydroxyacetone phosphate + NADH => Glycerol 3-phosphate + NAD; catalysed by Glycerol-3-phosphate dehydrogenase [NAD(+)], cytoplasmic (GPD1)
2. Clupanodonoyl-CoA + Glycerol 3-phosphate => Coenzyme A + LysoPA(22:5(7Z,10Z,13Z,16Z,19Z)/0:0); catalysed by Glycerol-3-phosphate acyltransferase (GPAM)
3. LysoPA(22:5(7Z,10Z,13Z,16Z,19Z)/0:0) + Docosahexaenoyl-CoA => PA(22:5(7Z,10Z,13Z,16Z,19Z)/22:6(4Z,7Z,10Z,13Z,16Z,19Z)) + Coenzyme A; catalysed by 1-Acyl-sn-glycerol-3-phosphate acyltransferase epsilon (AGPAT5)
4. Cytidine triphosphate + PA(22:5(7Z,10Z,13Z,16Z,19Z)/22:6(4Z,7Z,10Z,13Z,16Z,19Z)) => Pyrophosphate + CDP-DG(22:5(7Z,10Z,13Z,16Z,19Z)/22:6(4Z,7Z,10Z,13Z,16Z,19Z)); catalysed by Phosphatidate cytidylyltransferase 2 (CDS2)
5. CDP-DG(22:5(7Z,10Z,13Z,16Z,19Z)/22:6(4Z,7Z,10Z,13Z,16Z,19Z)) + Glycerol 3-phosphate => PGP(22:5(7Z,10Z,13Z,16Z,19Z)/22:6(4Z,7Z,10Z,13Z,16Z,19Z)) + Cytidine monophosphate; catalysed by CDP-diacylglycerol--glycerol-3-phosphate 3-phosphatidyltransferase, mitochondrial (PGS1)

Proteins
Glycerol-3-phosphate dehydrogenase [NAD(+)], cytoplasmic (GPD1, P21695); 1-Acyl-sn-glycerol-3-phosphate acyltransferase epsilon (AGPAT5, Q9NUQ2); Phosphatidate cytidylyltransferase 2 (CDS2, O95674); CDP-diacylglycerol--glycerol-3-phosphate 3-phosphatidyltransferase, mitochondrial (PGS1, Q32NB8); Phosphatidylglycerophosphatase and protein-tyrosine phosphatase 1 (PTPMT1, Q8WUK0); Cardiolipin synthase (CRLS1, Q9UJA2); Glycerol-3-phosphate acyltransferase

Genes in the diagram
GPAM

Metabolites
CDP-DG(16:1(9Z)/18:2(9Z,12Z)); CDP-DG(22:5(7Z,10Z,13Z,16Z,19Z)/22:6(4Z,7Z,10Z,13Z,16Z,19Z)); Clupanodonoyl-CoA; Coenzyme A; Cytidine monophosphate; Cytidine triphosphate; Dihydroxyacetone phosphate; Docosahexaenoyl-CoA; Glycerol 3-phosphate; Hydrogen Ion; LysoPA(22:5(7Z,10Z,13Z,16Z,19Z)/0:0); NAD; NADH; PA(22:5(7Z,10Z,13Z,16Z,19Z)/22:6(4Z,7Z,10Z,13Z,16Z,19Z)); PG(16:0/16:0); PGP(22:5(7Z,10Z,13Z,16Z,19Z)/22:6(4Z,7Z,10Z,13Z,16Z,19Z)); Phosphate; Pyrophosphate; Water

Summary
Cardiolipin (CL) is an important component of the inner mitochondrial membrane where it constitutes about 20% of the total lipid composition. It is essential for the optimal function of numerous enzymes that are involved in mitochondrial energy metabolism (Wikipedia). Cardiolipin biosynthesis occurs mainly in the mitochondria, but there also exists an alternative synthesis route for CDP-diacylglycerol that takes place in the endoplasmic reticulum. This second route may supplement this pathway. All membrane-localized enzymes are coloured dark green in the image. First, dihydroxyacetone phosphate (or glycerone phosphate) from glycolysis is used by the cytosolic enzyme glycerol-3-phosphate dehydrogenase [NAD(+)] to synthesize sn-glycerol 3-phosphate. Second, the mitochondrial outer membrane enzyme glycerol-3-phosphate acyltransferase esterifies an acyl-group to the sn-1 position of sn-glycerol 3-phosphate to form 1-acyl-sn-glycerol 3-phosphate (lysophosphatidic acid or LPA). Third, the enzyme 1-acyl-sn-glycerol-3-phosphate acyltransferase converts LPA into phosphatidic acid (PA or 1,2-diacyl-sn-glycerol 3-phosphate) by esterifying an acyl-group to the sn-2 position of the glycerol backbone. PA is then transferred to the inner mitochondrial membrane to continue cardiolipin synthesis. Fourth, magnesium-dependent phosphatidate cytidylyltransferase catalyzes the conversion of PA into CDP-diacylglycerol. Fifth, CDP-diacylglycerol--glycerol-3-phosphate 3-phosphatidyltransferase synthesizes phosphatidylglycerophosphate (PGP). Sixth, phosphatidylglycerophosphatase and protein-tyrosine phosphatase dephosphorylates PGP to form phosphatidylglycerol (PG). Last, cardiolipin synthase catalyzes the synthesis of cardiolipin by transferring a phosphatidyl group from a second CDP-diacylglycerol to PG. It requires a divalent metal cation cofactor.

References
PMID 16678169, PMID 21173190, PMID 22409430, PMID 16460752, PMID 24549054, PMID 7772607, PMID 14702039, PMID 17974005